One subsystem of 1316412.3 (emmamglass/PATHGENN), a genome-scale metabolic model of Streptococcus sp. HSISS3: 7 reactions and 13 genes.
The model file names no subsystems; reactions are grouped by the subsystem or pathway that their identifiers have in BiGG, VMH, KEGG or MetaCyc, so a group may be only a fragment of its pathway.
Identifiers like kal:KALB_1452 are KEGG genes, often of other species, which seem to stand in for this genome's matching genes.

1. Anaerobic Cobalt Chelatase, EC 4.99.1.3
   Co2+ + Sirohydrochlorin <-> Cobalt-precorrin 2 + 2 H+  (cytosol)
   Genes: kal:KALB_1452 or lgo:JCM16774_2166

2. FCLT, EC 4.99.1.1
   Protoporphyrin + Fe2+ <-> Heme + 2 H+  (cytosol)
   Genes: stj:SALIVA_1141

3. S-Adenosyl-L-Methionine:Cobalt-Precorrin-5B (C1)-Methyltransferase, EC 2.1.1.195
   Cobalt-precorrin 5B + S-Adenosyl-L-methionine <-> S-Adenosyl-homocysteine + Cobalt-precorrin 6 + H+  (cytosol)
   Genes: fpra:CG447_11805 or pth:PTH_0951 or fpr:FP2_02770 or fpa:FPR_29210

4. CobT, EC 2.4.2.21
   Dimethylbenzimidazole + Nicotinate ribonucleotide <-> Niacin + alpha-Ribazole 5'-phosphate + H+  (cytosol)
   Genes: bpsa:BBU_1201 or bpl:BURPS1106A_1037

5. alpha-ribazole 5-phosphate phosphatase, EC 3.1.3.73
   H2O + alpha-Ribazole 5'-phosphate -> alpha-Ribazole + Phosphate  (cytosol)
   Genes: thep:DYI95_010310

6. Coproporphyrinogen-Iii:S-Adenosyl-L-Methionine Oxidoreductase(Decarboxylating), EC 1.3.98.3, 1.3.99.22
   CoproporphyrinogenIII + 2 S-Adenosyl-L-methionine <-> ProtoporphyrinogenIX + 2 5'-Deoxyadenosine + 2 CO2 + 2 L-Methionine  (cytosol)
   Genes: csr:Cspa_c34350 or bwh:A9C19_05950

7. adenosylcobyric acid synthase (glutamine-hydrolysing), EC 6.3.5.10
   Adenosyl cobyrinate diamide + 4 H2O + 4 ATP + 4 L-Glutamine <-> Adenosylcobyric acid + 4 ADP + 4 Phosphate + 4 L-Glutamate + 4 H+  (cytosol)
   Genes: metf:CFE53_05520

Subsystem: Porphyrin and chlorophyll metabolism